One subsystem of SGB_006 (petemeng/metagenomics-best-practices), a genome-scale metabolic model of an organism or community that the file does not name: 5 reactions and 3 genes.

1. acetyl-CoA:L-serine O-acetyltransferase, EC 2.3.1.30
   Acetyl-CoA + L-Serine → CoA + O-Acetyl-L-serine  (cytosol)
   Genes: SGB_006__k141_44024_3

2. O3-Acetyl-L-serine acetate-lyase (adding hydrogen sulfide), EC 2.5.1.47
   H2S2O3 + O-Acetyl-L-serine ⇌ H+ + Acetate + S-sulfocysteine  (cytosol)
   Genes: SGB_006__k141_19411_4 or SGB_006__k141_21056_3

3. Glutathione:protein-disulfide oxidoreductase, EC 1.8.4.2
   2 GSH + Insulin ⇌ Oxidized glutathione + Insulin dithiol  (cytosol)

4. Glutathione:protein-disulfide oxidoreductase, EC 1.8.4.2
   Oxidized glutathione + Protein dithiol ⇌ 2 GSH + Protein disulfide  (cytosol)

5. glutaredoxin reductase, EC 1.8.4.2
   2 GSH + glutaredoxin (oxidized) ⇌ Oxidized glutathione + glutaredoxin (reduced)  (cytosol)

Subsystem: L-cysteine biosynthesis VII (from S-sulfo-L-cysteine)